Tyrosine metabolism in Bifidobacterium longum E18
Subsystem of AGORA 1.03 Bifidobacterium longum E18, a genome-scale metabolic model of Bifidobacterium longum E18. It holds 3 reactions and 2 genes.

1. Arogenate dehydrogenase (NAD+) (L_AROND)
   L-Arogenate + Nicotinamide adenine dinucleotide <-> carbon dioxide + Nicotinamide adenine dinucleotide - reduced + L-tyrosine  (cytosol)
   Genes: 1322347.3.peg.1263

2. Arogenate dehydrogenase (NADP+) (L_ARONR)
   L-Arogenate + Nicotinamide adenine dinucleotide phosphate <-> carbon dioxide + Nicotinamide adenine dinucleotide phosphate - reduced + L-tyrosine  (cytosol)
   Genes: 1322347.3.peg.1263

3. Tyrosine Transaminase (TYRTA), EC 2.6.1.1, 2.6.1.5, 2.6.1.57
   2-Oxoglutarate + L-tyrosine <-> 3-(4-hydroxyphenyl)pyruvate + L-glutamate(1-)  (cytosol)
   Genes: 565040.3.peg.1384